Folate biosynthesis in Coxiella burnetii (strain CbuK_Q154)
Subsystem of Path2Models BMID000000140820, a genome-scale metabolic model of Coxiella burnetii (strain CbuK_Q154). It holds 26 reactions and 20 genes.
The model assigns no subsystems; reactions are grouped by the KEGG pathway of their KEGG reaction, so a group may be only a fragment of its pathway. Arrows are two-way because the pipeline did not curate directions.

1. dihydrofolate:NAD+ oxidoreductase, EC 1.5.1.3
   H(+) + NADH(2-) + folate <=> dihydrofolate(2-) + NAD(+)  (intracellular)
   Genes: CbuK_2043

2. 5,6,7,8-tetrahydrofolate:NAD+ oxidoreductase, EC 1.5.1.3
   H(+) + NADH(2-) + dihydrofolate(2-) <=> (6S)-5,6,7,8-tetrahydrofolate + NAD(+)  (intracellular)
   Genes: CbuK_2043

3. 5,6,7,8-tetrahydrofolate:NAD+ oxidoreductase, EC 1.5.1.3
   2 H(+) + 2 NADH(2-) + folate <=> (6S)-5,6,7,8-tetrahydrofolate + 2 NAD(+)  (intracellular)
   Genes: CbuK_2043

4. 5,6,7,8-tetrahydrofolate:NADP+ oxidoreductase, EC 1.5.1.3
   H(+) + dihydrofolate(2-) + NADPH <=> NADP(+) + (6S)-5,6,7,8-tetrahydrofolate  (intracellular)
   Genes: CbuK_2043 or MetaCyc_GHWU_2038_MONOMER

5. dihydrofolate:NADP+ oxidoreductase, EC 1.5.1.3
   H(+) + NADPH + folate <=> dihydrofolate(2-) + NADP(+)  (intracellular)
   Genes: CbuK_2043

6. 7,8-dihydropteroate:L-glutamate ligase (ADP-forming), EC 6.3.2.12, 6.3.2.17
   H(+) + dihydrofolate(2-) + ADP + phosphate <=> ATP + L-glutamate + 7,8-dihydropteroate  (intracellular)
   Genes: CbuK_0759 or MetaCyc_GHWU_757_MONOMER

7. 2-amino-4-hydroxy-6-hydroxymethyl-7,8-dihydropteridine-diphosphate:4-aminobenzoate 2-amino-4-hydroxydihydropteridine-6-methenyltransferase, EC 2.5.1.15
   2-Amino-4-hydroxy-6-hydroxymethyl-7,8-dihydropteridine diphosphate + 4-aminobenzoate <=> diphosphate(3-) + 7,8-dihydropteroate  (intracellular)
   Genes: CbuK_1213 or MetaCyc_GHWU_1210_MONOMER

8. 2-amino-4-hydroxy-6-hydroxymethyl-7,8-dihydropteridine:4-aminobenzoate 2-amino-4-hydroxydihydropteridine-6-methenyltransferase, EC 2.5.1.15
   H2O + 7,8-dihydropteroate <=> 4-aminobenzoate + 2-amino-6-(hydroxymethyl)-7,8-dihydropteridin-4-ol  (intracellular)
   Genes: CbuK_1213

9. ATP:2-amino-4-hydroxy-6-hydroxymethyl-7,8-dihydropteridine 6'-pyrophosphotransferase, EC 2.7.6.3
   H(+) + 2-Amino-4-hydroxy-6-hydroxymethyl-7,8-dihydropteridine diphosphate + AMP <=> ATP + 2-amino-6-(hydroxymethyl)-7,8-dihydropteridin-4-ol  (intracellular)
   Genes: CbuK_0483 or MetaCyc_GHWU_481_MONOMER

10. 2-amino-4-hydroxy-6-(D-erythro-1,2,3-trihydroxypropyl)-7,8-dihydropteridine glycolaldehyde-lyase, EC 4.1.2.25
   7,8-dihydroneopterin <=> glycolaldehyde + 2-amino-6-(hydroxymethyl)-7,8-dihydropteridin-4-ol  (intracellular)
   Genes: CbuK_2019 or MetaCyc_GHWU_2014_MONOMER

11. 4-amino-4-deoxychorismate pyruvate-lyase, EC 4.1.3.38
   H(+) + pyruvate + 4-aminobenzoate <=> 4-amino-4-deoxychorismate(1-)  (intracellular)
   Genes: MetaCyc_GHWU_1645_MONOMER

12. chorismate:L-glutamine aminotransferase, EC 2.6.1.85
   chorismate(2-) + L-glutamine zwitterion <=> 4-amino-4-deoxychorismate(1-) + L-glutamate  (intracellular)
   Genes: CbuK_0171 or CbuK_1232 or MetaCyc_GHWU_1229_MONOMER

13. Tetrahydrofolyl-[Glu](n):L-glutamate gamma-ligase (ADP-forming), EC 6.3.2.17
   Tetrahydrofolyl-[Glu](n) + ATP + L-glutamate <=> Tetrahydrofolyl-[Glu](n) + ADP + phosphate  (intracellular)
   Genes: CbuK_0759

14. Tetrahydrofolate:L-glutamate gamma-ligase (ADP-forming), EC 6.3.2.17
   ATP + (6S)-5,6,7,8-tetrahydrofolate + L-glutamate <=> a tetrahydrofolate-glutamate + ADP + phosphate  (intracellular)
   Genes: CbuK_0759

15. R04638, EC 3.6.1.-, 3.6.1.n4
   H2O + 7,8-dihydroneopterin 3'-triphosphate(4-) <=> H(+) + diphosphate(3-) + 7,8-dihydroneopterin 3'-phosphate(2-)  (intracellular)

16. R04621, EC 3.6.1.-
   phosphate + 7,8-dihydroneopterin <=> 7,8-dihydroneopterin 3'-phosphate(2-) + H2O  (intracellular)

17. 5,6,7,8-tetrahydrofolate:NADP+ oxidoreductase, EC 1.5.1.3
   2 H(+) + 2 NADPH + folate <=> 2 NADP(+) + (6S)-5,6,7,8-tetrahydrofolate  (intracellular)
   Genes: CbuK_2043

18. 7-aminomethyl-7-carbaguanine:NADP+ oxidoreductase, EC 1.7.1.13
   3 H(+) + 7-cyano-7-deazaguanine + 2 NADPH <=> 7-ammoniomethyl-7-deazaguanine + 2 NADP(+)  (intracellular)
   Genes: CbuK_1901 or MetaCyc_GHWU_1896_MONOMER

19. GTP 8,9-hydrolase, EC 3.5.4.16
   H(+) + H2O + GTP <=> Formamidopyrimidine nucleoside triphosphate  (intracellular)
   Genes: CbuK_0664

20. formamidopyrimidine nucleoside triphosphate amidohydrolase, EC 3.5.4.16
   H2O + Formamidopyrimidine nucleoside triphosphate <=> 2 H(+) + formate + triaminopyrimidine triphosphate  (intracellular)
   Genes: CbuK_0664

21. 2,5-Diaminopyrimidine nucleoside triphosphate mutase, EC 3.5.4.16
   H(+) + triaminopyrimidine triphosphate <=> 2,5-Diamino-6-(5'-triphosphoryl-3',4'-trihydroxy-2'-oxopentyl)- amino-4-oxopyrimidine  (intracellular)
   Genes: CbuK_0664

22. 2-Amino-4-hydroxy-6-(erythro-1,2,3-trihydroxypropyl) dihydropteridine triphosphate hydrolase, EC 3.5.4.16
   H(+) + H2O + 7,8-dihydroneopterin 3'-triphosphate(4-) <=> 2,5-Diamino-6-(5'-triphosphoryl-3',4'-trihydroxy-2'-oxopentyl)- amino-4-oxopyrimidine  (intracellular)
   Genes: CbuK_0664

23. 7-carboxy-7-carbaguanine:ammonia ligase (ADP-forming), EC 6.3.4.20
   H(+) + H2O + 7-cyano-7-deazaguanine + ADP + phosphate <=> NH4(+) + ATP + 7-carboxy-7-deazaguanine  (intracellular)
   Genes: CbuK_2130

24. 6-carboxy-5,6,7,8-tetrahydropterin ammonia-lyase, EC 4.3.99.3
   H(+) + 6-carboxy-5,6,7,8-tetrahydropterin <=> NH4(+) + 7-carboxy-7-deazaguanine  (intracellular)
   Genes: CbuK_1963

25. 2-amino-4-hydroxy-6-(erythro-1,2,3-trihydroxypropyl) dihydropteridine triphosphate lyase, EC 4.2.3.12
   H(+) + triphosphate(4-) + 6-pyruvoyl-5,6,7,8-tetrahydropterin <=> H(+) + 7,8-dihydroneopterin 3'-triphosphate(4-)  (intracellular)
   Genes: CbuK_0183

26. 7,8-dihydroneopterin 3'-triphosphate acetaldehyde-lyase (6-carboxy-5,6,7,8-tetrahydropterin and triphosphate-forming), EC 4.1.2.50
   H(+) + H2O + 7,8-dihydroneopterin 3'-triphosphate(4-) <=> 2 H(+) + 6-carboxy-5,6,7,8-tetrahydropterin + triphosphate(4-) + acetaldehyde  (intracellular)
   Genes: CbuK_0183